Primary bile acid biosynthesis in Finegoldia magna ATCC 29328
Subsystem of 334413.6 (emmamglass/PATHGENN), a genome-scale metabolic model of Finegoldia magna ATCC 29328. It holds 4 reactions and 1 gene.
The model file names no subsystems; reactions are grouped by the subsystem or pathway that their identifiers have in BiGG, VMH, KEGG or MetaCyc, so a group may be only a fragment of its pathway.
Identifiers like cpe:CPE0709 are KEGG genes, often of other species, which seem to stand in for this genome's matching genes.

- Glycochenodeoxycholate + H2O <-> Chenodiol + Glycine in the cytosol. Glycochenodeoxycholate amidohydrolase (EC 3.5.1.24), encoded by cpe:CPE0709.
- Glycocholate + H2O <-> Cholate + Glycine in the cytosol. Glycocholate amidohydrolase (EC 3.5.1.24), encoded by cpe:CPE0709.
- Taurocholate + H2O <-> Taurine + Cholate in the cytosol. Taurocholate amidohydrolase (EC 3.5.1.24), encoded by cpe:CPE0709.
- Taurochenodeoxycholate + H2O <-> Taurine + Chenodiol in the cytosol. chenodeoxycholoyltaurine amidohydrolase (EC 3.5.1.24, 3.5.1.74), encoded by cpe:CPE0709.